Path2Models BMID000000140739: Reactions with no subsystem (part 1 of 5)
Organism: Koribacter versatilis (strain Ellin345)
723 reactions and 554 genes.

reaction | equation | compartment | EC | gene rule | PMID
Cystathionine L-homocysteine-lyase (deaminating) | H2O + cystathionine <=> homocysteine zwitterion + NH4(+) + pyruvate | intracellular | 4.4.1.8 | Acid345_1980 or Acid345_1982 | -
MNXR2930_i | H(+) + 2 L-methionine zwitterion <=> S-methyl-L-methionine zwitterion + homocysteine zwitterion | intracellular | 2.1.1.10 | MetaCyc_GHL8_3453_MONOMER | -
pyridoxal 5'-phosphate synthase (glutamine hydrolyzing) | H(+) + pyridoxal 5'-phosphate + 4 H2O + phosphate <=> NH4(+) + D-glyceraldehyde 3-phosphate + D-ribose 5-phosphate | intracellular | 4.3.3.6 | MetaCyc_GHL8_1869_MONOMER | -
pyridoxal 5'-phosphate synthase (glutamine hydrolyzing) | H(+) + pyridoxal 5'-phosphate + 3 H2O + L-glutamate + phosphate <=> L-glutamine zwitterion + D-glyceraldehyde 3-phosphate + D-ribose 5-phosphate | intracellular | 4.3.3.6 | MetaCyc_GHL8_1869_MONOMER | -
MNXR22555_i | H2O + D-glyceraldehyde 3-phosphate + NAD(+) <=> 2 H(+) + NADH(2-) + 3-phospho-D-glycerate | intracellular | 1.2.1.3 | MetaCyc_GHL8_1471_MONOMER | -
Lactaldehyde:NAD+ 1-oxidoreductase | H(+) + NADH(2-) + methylglyoxal <=> lactaldehyde + NAD(+) | intracellular | 1.1.1.21 | Acid345_2661 | -
Propane-1,2-diol:NAD+ 1-oxidoreductase | H(+) + lactaldehyde + NADPH <=> propane-1,2-diol + NADP(+) | intracellular | 1.1.1.21 | Acid345_2661 | -
MNXR62701_i | H(+) + NADPH + selenodiglutathione(2-) <=> H(+) + NADP(+) + glutathione + glutathioselenol(1-) | intracellular | - | - | -
MNXR62703_i | H(+) + NADPH + glutathioselenol(1-) <=> NADP(+) + glutathione + hydrogen selenide | intracellular | - | - | -
MNXR62674_i | 3 H(+) + selenous acid + AMP + glutathione disulfide(2-) <=> 2 H(+) + adenosine 5'-phosphoselenate + 2 glutathione | intracellular | 1.8.4.9 | - | -
MNXR24790_i | elemental sulfur + glutathione <=> S-sulfanylglutathionate(1-) | intracellular | - | - | -
MNXR37333_i | 2 H(+) + 2 S-sulfanylglutathionate(1-) <=> bisorganyltrisulfane + hydrogen sulfide | intracellular | - | - | -
MNXR63485_i | AH2 + poly(sulfide) macromolecule <=> poly(sulfide) macromolecule + hydrogen sulfide + an oxidized electron acceptor | intracellular | 1.97.1.3 | MetaCyc_GHL8_2314_MONOMER or MetaCyc_GHL8_2624_MONOMER or MetaCyc_GHL8_3026_MONOMER | -
MNXR37787_i | H(+) + poly(sulfide) macromolecule <=> elemental sulfur + hydrogen sulfide | intracellular | - | - | -
MNXR63990_i | 2 5'-deoxyadenosine + 2 L-methionine zwitterion + a [lipoyl-carrier protein] N6-lipoyl-L-lysine <=> 2 S-adenosyl-L-methionine + a [lipoyl-carrier protein] N6-octanoyl-L-lysine + 2 hydrogen sulfide | intracellular | 2.8.1.8 | MetaCyc_GHL8_4533_MONOMER | -
MNXR63877_i | ATP + octanoate + lipoylprotein <=> diphosphate(3-) + AMP + a [lipoyl-carrier protein] N6-octanoyl-L-lysine | intracellular | - | - | -
MNXR63989_i | an octanoyl-[acp] + lipoylprotein <=> a [lipoyl-carrier protein] N6-octanoyl-L-lysine + holo-[acyl-carrier protein] | intracellular | 2.3.1.181 | MetaCyc_GHL8_4344_MONOMER | -
MNXR38007_i | 1-palmitoyl-sn-glycerol 3-phosphate + a palmitoyl-[acp] <=> dipalmitoyl phosphatidate + holo-[acyl-carrier protein] | intracellular | 2.3.1.51 | MetaCyc_GHL8_120_MONOMER or MetaCyc_GHL8_2640_MONOMER | -
MNXR63931_i | a 1,2-diacylglycerol-3-phosphate + holo-[acyl-carrier protein] <=> 1-acyl-sn-glycerol 3-phosphate + a 2,3,4-saturated fatty acyl-[acp] | intracellular | 2.3.1.51 | MetaCyc_GHL8_120_MONOMER or MetaCyc_GHL8_2640_MONOMER | -
acyl-ACP:1-acyl-sn-glycerol-3-phosphate 2-O-acyltransferase | a 1,2-diacylglycerol-3-phosphate + holo-[acyl-carrier protein] <=> 1-acyl-sn-glycerol 3-phosphate + acyl-[acyl-carrier protein] | intracellular | 2.3.1.51 | MetaCyc_GHL8_120_MONOMER or MetaCyc_GHL8_2640_MONOMER | -
acyl-ACP:sn-glycerol-3-phosphate 1-O-acyltransferase | sn-glycerol 3-phosphate(2-) + acyl-[acyl-carrier protein] <=> 1-acyl-sn-glycerol 3-phosphate + holo-[acyl-carrier protein] | intracellular | 2.3.1.15 | MetaCyc_GHL8_4182_MONOMER | -
MNXR37894_i | 1-acyl-sn-glycerol 3-phosphate + phosphate <=> acyl monophosphate + sn-glycerol 3-phosphate(2-) | intracellular | 2.3.1.- | MetaCyc_GHL8_2158_MONOMER | -
Acyl phosphate phosphohydrolase | H(+) + fatty acid anion + phosphate <=> acyl monophosphate + H2O | intracellular | 3.6.1.7 | MetaCyc_GHL8_3636_MONOMER | -
MNXR63780_i | phosphate + acyl-[acyl-carrier protein] <=> acyl monophosphate + holo-[acyl-carrier protein] | intracellular | - | - | -
MNXR37887_i | H2O + a palmitoyl-[acp] <=> H(+) + palmitate + holo-[acyl-carrier protein] | intracellular | 3.1.2.14 | - | -
MNXR37931_i | a cis-Δ3-decenoyl-[acp] + a malonyl-[acp] <=> a 3-oxo-cis-Δ5-dodecenoyl-[acp] + CO(2) + holo-[acyl-carrier protein] | intracellular | - | - | -
MNXR24130_i | H(+) + a 3-oxo-cis-Δ5-dodecenoyl-[acp] + NADPH <=> a 3R-hydroxy cis Δ5-dodecenoyl-[acp] + NADP(+) | intracellular | 1.1.1.100 | MetaCyc_GHL8_266_MONOMER | -
MNXR24131_i | a trans-Δ3-cis-Δ5-dodecenoyl-[acp] + H2O <=> a 3R-hydroxy cis Δ5-dodecenoyl-[acp] | intracellular | 4.2.1.59 | - | -
MNXR61626_i | H(+) + NADPH + acetoacetyl-CoA <=> (S)-3-hydroxybutanoyl-CoA(4-) + NADP(+) | intracellular | 1.1.1.157 | MetaCyc_GHL8_2783_MONOMER | -
MNXR62429_i | H(+) + NADH(2-) + acetoacetyl-CoA <=> (S)-3-hydroxybutanoyl-CoA(4-) + NAD(+) | intracellular | 1.1.1.35 | MetaCyc_GHL8_1223_MONOMER or MetaCyc_GHL8_2491_MONOMER or MetaCyc_GHL8_4367_MONOMER | -
2-Propyn-1-al:NAD+ oxidoreductase | H2O + prop-2-ynal + NAD(+) <=> 2 H(+) + NADH(2-) + propynoate | intracellular | 1.2.1.3 | Acid345_1459 | -
pyruvate:NAD+ 2-oxidoreductase (CoA-acetylating) | CoA + pyruvate + NAD(+) <=> NADH(2-) + CO(2) + acetyl-CoA(4-) | intracellular | 1.2.1.-, 1.2.1.51, 1.2.4.1, 1.8.1.4, 2.3.1.12 | Acid345_2790 or Acid345_2791 or Acid345_2792 or Acid345_4304 or MetaCyc_GHL8_2815_MONOMER | -
Acetyl-CoA:carbon-dioxide ligase (ADP-forming) | acetyl-CoA(4-) + Carboxybiotin-carboxyl-carrier protein <=> malonyl-CoA(5-) + Holo-[carboxylase] | intracellular | 6.4.1.2 | Acid345_2746 or Acid345_3287 or Acid345_3288 or Acid345_4701 | -
biotin-carboxyl-carrier-protein:carbon-dioxide ligase (ADP-forming) | ATP + bicarbonate + Holo-[carboxylase] <=> Carboxybiotin-carboxyl-carrier protein + ADP + phosphate | intracellular | 6.3.4.14 | Acid345_3287 or Acid345_2746 or Acid345_3288 or Acid345_4701 | -
MNXR62627_i | CoA + 3-oxohexanoyl-CoA <=> acetyl-CoA(4-) + butanoyl-CoA | intracellular | 2.3.1.16 | MetaCyc_GHL8_2492_MONOMER or MetaCyc_GHL8_3519_MONOMER | -
MNXR22325_i | CoA + 3,22-dioxochol-4-en-24-oyl-CoA <=> acetyl-CoA(4-) + 3-oxo-23,24-bisnorchol-4-en-22-oyl-CoA | intracellular | 2.3.1.16 | MetaCyc_GHL8_2492_MONOMER or MetaCyc_GHL8_3519_MONOMER | -
MNXR61995_i | CoA + 3-oxo-fatty acyl-CoA(4-) <=> acetyl-CoA(4-) + a 2,3,4-saturated fatty acyl CoA | intracellular | 2.3.1.16 | MetaCyc_GHL8_2492_MONOMER or MetaCyc_GHL8_3519_MONOMER | -
MNXR61858_i | diphosphate(3-) + AMP + a 2,3,4-saturated fatty acyl CoA <=> CoA + ATP + a 2,3,4-saturated fatty acid | intracellular | 6.2.1.3 | - | -
MNXR64144_i | H2O + fatty aldehyde + NAD(+) <=> 2 H(+) + NADH(2-) + a 2,3,4-saturated fatty acid | intracellular | 1.2.1.- | - | -
2-Oxoglutarate dehydrogenase complex | CoA + 2-oxoglutarate + NAD(+) <=> NADH(2-) + CO(2) + succinyl-CoA(5-) | intracellular | 1.2.1.52, 1.2.4.2, 1.8.1.4, 2.3.1.61 | Acid345_0598 or Acid345_0599 or Acid345_0951 or Acid345_1808 or Acid345_1809 or Acid345_1810 or Acid345_2790 or Acid345_3507 or Acid345_4304 or Acid345_4350 | -
3-methyl-2-oxobutanoate:[dihydrolipoyllysine-residue (2-methylpropanoyl)transferase] lipoyllysine 2-oxidoreductase (decarboxylating, acceptor-2-methylpropanoylating) | H(+) + 3-methyl-2-oxobutanoate + Enzyme N6-(lipoyl)lysine <=> CO(2) + [Dihydrolipoyllysine-residue (2-methylpropanoyl)transferase] S-(2-methylpropanoyl)dihydrolipoyllysine | intracellular | 1.2.4.4 | Acid345_1786 | -
(S)-3-Methyl-2-oxopentanoate:[dihydrolipoyllysine-residue (2-methylpropanoyl)transferase] lipoyllysine 2-oxidoreductase (decarboxylating, acceptor-2-methylpropanoylating) | H(+) + (S)-3-methyl-2-oxovalerate + Enzyme N6-(lipoyl)lysine <=> CO(2) + [Dihydrolipoyllysine-residue (2-methylpropanoyl)transferase] S-(2-methylbutanoyl)dihydrolipoyllysine | intracellular | 1.2.4.4 | Acid345_1786 | -
4-methyl-2-oxopentanoate:[dihydrolipoyllysine-residue (2-methylpropanoyl)transferase] lipoyllysine 2-oxidoreductase (decarboxylating, acceptor-2-methylpropanoylating) | H(+) + 4-methyl-2-oxopentanoate + Enzyme N6-(lipoyl)lysine <=> CO(2) + [Dihydrolipoyllysine-residue (2-methylpropanoyl)transferase] S-(3-methylbutanoyl)dihydrolipoyllysine | intracellular | 1.2.4.4 | Acid345_1786 | -
2-oxoglutarate:[dihydrolipoyllysine-residue succinyltransferase]-lipoyllysine 2-oxidoreductase (decarboxylating, acceptor-succinylating) | 2 H(+) + 2-oxoglutarate + Enzyme N6-(lipoyl)lysine <=> CO(2) + [Dihydrolipoyllysine-residue succinyltransferase] S-succinyldihydrolipoyllysine | intracellular | 1.2.4.2 | Acid345_0598 or Acid345_0599 or Acid345_0951 or Acid345_1808 or Acid345_1809 or Acid345_1810 or Acid345_2790 or Acid345_3507 or Acid345_4304 or Acid345_4350 | -
R09094 | H(+) + formate <=> CO(2) + H2 | intracellular | - | Acid345_0453 or Acid345_0454 or Acid345_0869 or Acid345_0870 or Acid345_2291 or Acid345_2292 | -
RXN-13158.c | NAD(+) + (2R,3S)-3-isopropylmalate(2-) <=> NADH(2-) + CO(2) + 4-methyl-2-oxopentanoate | intracellular | 1.1.1.85 | Acid345_2917 or Acid345_2964 or MetaCyc_GHL8_2941_MONOMER or MetaCyc_GHL8_2988_MONOMER | -
MNXR22038_i | H(+) + a reduced hydrogenase 3 + CO(2) <=> an oxidized hydrogenase 3 + formate | intracellular | - | - | -
MNXR62576_i | 2 H(+) + a reduced hydrogenase 3 <=> an oxidized hydrogenase 3 + H2 | intracellular | - | MetaCyc_GHL8_4276_MONOMER | -
hydrogen:(acceptor) oxidoreductase | AH2 <=> an oxidized electron acceptor + H2 | intracellular | 1.12.1.2, 1.12.2.1, 1.12.99.6 | MetaCyc_GHL8_4276_MONOMER or MetaCyc_GHL8_4275_MONOMER | -
succinate:acceptor oxidoreductase | AH2 + fumarate(2-) <=> succinate(2-) + an oxidized electron acceptor | intracellular | 1.3.99.1 | Acid345_1384 or Acid345_1385 or Acid345_2570 or Acid345_2571 or Acid345_2572 | -
MNXR63289_i | H(+) + 2-acetyllactate + an oxidized electron acceptor <=> CO(2) + butane-2,3-dione + AH2 | intracellular | - | - | -
NADH:acceptor oxidoreductase | H(+) + NADH(2-) + an oxidized electron acceptor <=> AH2 + NAD(+) | intracellular | 1.6.99.3, 1.6.99.5 | MetaCyc_GHL8_2273_MONOMER or MetaCyc_GHL8_2548_MONOMER or MetaCyc_GHL8_1321_MONOMER or MetaCyc_GHL8_1324_MONOMER or MetaCyc_GHL8_1858_MONOMER or MetaCyc_GHL8_1306_MONOMER or MetaCyc_GHL8_1307_MONOMER or MetaCyc_GHL8_1308_MONOMER or MetaCyc_GHL8_1315_MONOMER or MetaCyc_GHL8_1316_MONOMER or MetaCyc_GHL8_1317_MONOMER or MetaCyc_GHL8_1323_MONOMER | -
MNXR62055_i | H2O + 3-demethylubiquinol-8 + an oxidized electron acceptor <=> 5-methoxy-2-methyl-3-octaprenylhydroquinone + AH2 + dioxygen | intracellular | 1.14.-.- | - | -
MNXR36762_i | H(+) + 5-methoxy-2-methyl-3-octaprenylhydroquinone + S-adenosyl-L-homocysteine <=> S-adenosyl-L-methionine + 6-methoxy-2-octaprenylhydroquinone | intracellular | 2.1.1.201 | MetaCyc_GHL8_806_MONOMER or MetaCyc_GHL8_1125_MONOMER or MetaCyc_GHL8_1202_MONOMER or MetaCyc_GHL8_1761_MONOMER | -
MNXR36761_i | H2O + NADP(+) + 6-methoxy-2-octaprenylhydroquinone <=> H(+) + 2-methoxy-6-(all-trans-octaprenyl)phenol + dioxygen + NADPH | intracellular | 1.14.13.- | - | -
RXN-13907 | L-phenylalanine + 10-formyltetrahydrofolate(2-) + dioxygen <=> L-tyrosine zwitterion + 10-formyltetrahydrofolate-4a-carbinolamine: C20H21N7O8 | intracellular | - | MetaCyc_GHL8_1087_MONOMER | -
R07465 | 2-iminoacetate + C15815 + L-tyrosine zwitterion <=> 4-methyl-5-(2-phosphonatooxyethyl)thiazole(2-) | intracellular | - | Acid345_1755 | -
R07464 | 4-methyl-5-(2-phosphonatooxyethyl)thiazole(2-) <=> C15815 + 1-deoxy-D-xylulose 5-phosphate(2-) + L-tyrosine zwitterion | intracellular | - | Acid345_1755 or Acid345_2753 | -
MNXR24802_i | 2-iminoacetate + 1-deoxy-D-xylulose 5-phosphate(2-) + a thiocarboxy-adenylated-[ThiS-Protein] <=> a ThiS sulfur-carrier protein + 2 H2O + (R,Z)- 2-(2-carboxy-4-methylthiazol-5(2H)-ylidene)ethyl phosphate | intracellular | 2.8.1.10 | MetaCyc_GHL8_1767_MONOMER | -
MNXR24017_i | diphosphate(3-) + a carboxy-adenylated-[ThiS sulfur-carrier protein] <=> a ThiS sulfur-carrier protein + ATP | intracellular | 2.7.7.73 | - | -
MNXR62641_i | 2 H(+) + 2-Methyl-4-amino-5-hydroxymethylpyrimidine diphosphate + (R,Z)- 2-(2-carboxy-4-methylthiazol-5(2H)-ylidene)ethyl phosphate <=> diphosphate(3-) + CO(2) + thiamine(1+) monophosphate(2-) | intracellular | 2.5.1.3 | MetaCyc_GHL8_3312_MONOMER | -
MNXR19607_i | 2 H(+) + a [2-oxoglutarate dehydrogenase E2 protein] N6-lipoyl-L-lysine + 2-oxoglutarate <=> a [2-oxoglutarate dehydrogenase E2 protein] N6-S-succinyldihydrolipoyl-L-lysine + CO(2) | intracellular | 1.2.4.2 | MetaCyc_GHL8_3535_MONOMER | -
MNXR63852_i | H(+) + a [2-oxoglutarate dehydrogenase E2 protein] N6-dihydrolipoyl-L-lysine + succinyl-CoA <=> CoA + a [2-oxoglutarate dehydrogenase E2 protein] N6-S-succinyldihydrolipoyl-L-lysine | intracellular | 2.3.1.61 | MetaCyc_GHL8_4389_MONOMER | -
MNXR3069_i | D-threo-isocitrate(3-) + NADP(+) <=> CO(2) + 2-oxoglutarate + NADPH | intracellular | 1.1.1.42 | MetaCyc_GHL8_1966_MONOMER | -
MNXR61480_i | CO(2) + 2 reduced ferredoxin + succinyl-CoA <=> CoA + 2 oxidized ferredoxin + 2-oxoglutarate | intracellular | 1.2.7.3 | MetaCyc_GHL8_605_MONOMER or MetaCyc_GHL8_1821_MONOMER or MetaCyc_GHL8_1822_MONOMER or MetaCyc_GHL8_1823_MONOMER or MetaCyc_GHL8_1824_MONOMER | -
MNXR3068_i | D-threo-isocitrate(3-) + NAD(+) <=> NADH(2-) + CO(2) + 2-oxoglutarate | intracellular | 1.1.1.286, 1.1.1.41 | MetaCyc_GHL8_4078_MONOMER | -
phytanoyl-CoA, 2-oxoglutarate:oxygen oxidoreductase (2-hydroxylating) | CO(2) + succinate(2-) + 2-hydroxyphytanoyl-CoA(4-) <=> 2-oxoglutarate + dioxygen + phytanoyl-CoA(4-) | intracellular | 1.14.11.18 | MetaCyc_GHL8_4577_MONOMER | -
MNXR64142_i | CO(2) + succinate(2-) + a 2-hydroxy-3-methyl-branched 2,3,4-saturated fatty acyl-CoA <=> 2-oxoglutarate + dioxygen + a 3-methyl-branched 2,3,4-saturated fatty acyl-CoA | intracellular | 1.14.11.- | MetaCyc_GHL8_4577_MONOMER | -
MNXR62060_i | CO(2) + succinate(2-) + peptide-3-hydroxy-L-aspartate <=> a [protein]-L-aspartate + 2-oxoglutarate + dioxygen | intracellular | 1.14.11.16 | MetaCyc_GHL8_2761_MONOMER | -
L-phenylalanine,tetrahydrobiopterin:oxygen oxidoreductase(4-hydroxylating) | 5,6,7,8-tetrahydrobiopterin + dioxygen + L-phenylalanine <=> 4a-hydroxytetrahydrobiopterin + L-tyrosine zwitterion | intracellular | 1.14.16.1 | MetaCyc_GHL8_1087_MONOMER | -
MNXR37718_i | 4a-hydroxytetrahydrobiopterin <=> H2O + 7,8-dihydrobiopterin | intracellular | 4.2.1.96 | MetaCyc_GHL8_2352_MONOMER | -
MNXR37719_i | 5,6,7,8-tetrahydrobiopterin + NAD(+) <=> H(+) + NADH(2-) + 7,8-dihydrobiopterin | intracellular | 1.5.1.- | - | -
MNXR22324_i | H(+) + NADH(2-) + 3,22-dioxochol-4-en-24-oyl-CoA <=> NAD(+) + 22-hydroxy-3-oxochol-4-en-24-oyl-CoA | intracellular | 1.1.1.35 | MetaCyc_GHL8_1223_MONOMER or MetaCyc_GHL8_2491_MONOMER or MetaCyc_GHL8_4367_MONOMER | -
MNXR22890_i | H(+) + NADH(2-) + isobutyraldehyde <=> isobutanol + NAD(+) | intracellular | 1.1.1.1 | MetaCyc_GHL8_382_MONOMER | -
MNXR61444_i | H(+) + NADH(2-) + 3-oxo-fatty acyl-CoA(4-) <=> a (3S)-3-hydroxyacyl-CoA + NAD(+) | intracellular | 1.1.1.211, 1.1.1.35 | MetaCyc_GHL8_1223_MONOMER or MetaCyc_GHL8_2491_MONOMER or MetaCyc_GHL8_4367_MONOMER | -
MNXR20609_i | a (3R)-3-hydroxyacyl-CoA <=> a (3S)-3-hydroxyacyl-CoA | intracellular | 5.1.2.3 | MetaCyc_GHL8_1223_MONOMER | -
MNXR20333_i | H2O + a trans-2-enoyl-CoA <=> a (3S)-3-hydroxyacyl-CoA | intracellular | 4.2.1.17, 4.2.1.74 | MetaCyc_GHL8_1273_MONOMER or MetaCyc_GHL8_1438_MONOMER or MetaCyc_GHL8_1442_MONOMER or MetaCyc_GHL8_3977_MONOMER or MetaCyc_GHL8_4061_MONOMER or MetaCyc_GHL8_1224_MONOMER | -
MNXR22320_i | H(+) + NADH(2-) + 3,24-dioxocholest-4-en-26-oyl-CoA <=> NAD(+) + 24-hydroxy-3-oxocholest-4-en-26-oyl-CoA | intracellular | 1.1.1.35 | MetaCyc_GHL8_1223_MONOMER or MetaCyc_GHL8_2491_MONOMER or MetaCyc_GHL8_4367_MONOMER | -
MNXR22908_i | H(+) + NADH(2-) + 2-methylbutanal <=> 2-methylbutan-1-ol + NAD(+) | intracellular | 1.1.1.1 | MetaCyc_GHL8_382_MONOMER | -
MNXR21032_i | H(+) + NADH(2-) + (5-hydroxyindol-3-yl)acetaldehyde <=> NAD(+) + 5-hydroxytryptophol | intracellular | 1.1.1.1 | MetaCyc_GHL8_382_MONOMER | -
RXN-13872 | NAD(+) <=> cyclic ADP-ribose: C15H20N5O13P2 + nicotinamide | intracellular | - | - | -
RXN-13873 | cyclic ADP-ribose: C15H20N5O13P2 + H2O <=> ADP-D-ribose + H(+) | intracellular | - | - | -
[eIF5A-precursor]-deoxyhypusine:NAD+ oxidoreductase | H(+) + NADH(2-) + an [eIF5A-precursor]-N-(4-aminobutylidene)-lysine <=> an [eIF5A-precursor]-deoxyhypusine + NAD(+) | intracellular | 2.5.1.46 | MetaCyc_GHL8_1958_MONOMER | -
MNXR19533_i | H(+) + an [eIF5A-precursor]-deoxyhypusine + propane-1,3-diamine <=> spermidine(3+) + an [eIF5A-precursor]-lysine | intracellular | 2.5.1.46 | MetaCyc_GHL8_1958_MONOMER | -
MNXR62977_i | an [eIF5A-precursor]-lysine + a [protein]-N-(4-aminobutylidene)-lysine <=> a [protein]-L-lysine + an [eIF5A-precursor]-N-(4-aminobutylidene)-lysine | intracellular | - | MetaCyc_GHL8_1958_MONOMER | -
MNXR62976_i | H(+) + propane-1,3-diamine + a [protein]-N-(4-aminobutylidene)-lysine <=> N-[(E)-4-ammoniobutylidene]propane-1,3-diaminium + a [protein]-L-lysine | intracellular | - | MetaCyc_GHL8_1958_MONOMER | -
spermidine:NAD+ oxidoreductase | H(+) + NADH(2-) + N-[(E)-4-ammoniobutylidene]propane-1,3-diaminium <=> spermidine(3+) + NAD(+) | intracellular | 2.5.1.46 | MetaCyc_GHL8_1958_MONOMER | -
MNXR62045_i | 5 H(+) + NADH(2-) + L-glutamine residue <=> 4 H(+) + an ubiquinol + NAD(+) | intracellular | 1.6.5.3 | MetaCyc_GHL8_1299_MONOMER or MetaCyc_GHL8_1305_MONOMER or MetaCyc_GHL8_1318_MONOMER or MetaCyc_GHL8_1327_MONOMER or MetaCyc_GHL8_1301_MONOMER or MetaCyc_GHL8_1325_MONOMER or MetaCyc_GHL8_3385_MONOMER | -
MNXR62271_i | ethanol + L-glutamine residue <=> an ubiquinol + acetaldehyde | intracellular | 1.1.5.5 | MetaCyc_GHL8_382_MONOMER | -
MNXR62587_i | 5 H(+) + 2 H2O + 2 L-glutamine residue <=> 5 H(+) + 2 an ubiquinol + dioxygen | intracellular | 1.10.3.10, 1.10.3.11 | MetaCyc_GHL8_3277_MONOMER or MetaCyc_GHL8_3278_MONOMER | -
MNXR63906_i | 4 H(+) + 2 H2O + 2 L-glutamine residue <=> 4 H(+) + 2 an ubiquinol + dioxygen | intracellular | 1.10.3.- | MetaCyc_GHL8_3277_MONOMER or MetaCyc_GHL8_3278_MONOMER | -
MNXR64189_i | succinate(2-) + L-glutamine residue <=> an ubiquinol + fumarate(2-) | intracellular | 1.3.5.1 | MetaCyc_GHL8_1396_MONOMER or MetaCyc_GHL8_1397_MONOMER or MetaCyc_GHL8_2592_MONOMER or MetaCyc_GHL8_2593_MONOMER or MetaCyc_GHL8_2594_MONOMER | -
MNXR62394_i | H2O + pyruvate + L-glutamine residue <=> CO(2) + an ubiquinol + acetate | intracellular | 1.2.5.1 | MetaCyc_GHL8_2815_MONOMER | -
MNXR61961_i | beta-D-glucose + L-glutamine residue <=> an ubiquinol + D-glucono-1,5-lactone | intracellular | 1.1.5.2 | - | -
MNXR63912_i | H(+) + NADH(2-) + L-glutamine residue <=> an ubiquinol + NAD(+) | intracellular | 1.6.5.3, 1.6.5.9 | MetaCyc_GHL8_1299_MONOMER or MetaCyc_GHL8_1327_MONOMER | -
MNXR61470_i | a reduced electron-transfer flavoprotein + L-glutamine residue <=> an ubiquinol + an oxidized electron-transfer flavoprotein | intracellular | 1.5.5.1 | MetaCyc_GHL8_3089_MONOMER | -
MNXR63948_i | (S)-dihydroorotate + L-glutamine residue <=> an ubiquinol + orotate | intracellular | 1.3.5.2, 1.3.99.11 | MetaCyc_GHL8_393_MONOMER or MetaCyc_GHL8_736_MONOMER | -
MNXR63900_i | L-glutamine residue + sn-glycerol 3-phosphate(2-) <=> an ubiquinol + glycerone phosphate | intracellular | 1.1.5.3 | - | -
MNXR61449_i | 2 a reduced c-type cytochrome + L-glutamine residue <=> an ubiquinol + 2 ferricytochrome c | intracellular | 1.10.2.2 | - | -
MNXR61914_i | 2 H2O + 4 ferricytochrome c <=> 4 a reduced c-type cytochrome + dioxygen | intracellular | 1.9.3.1 | MetaCyc_GHL8_444_MONOMER or MetaCyc_GHL8_445_MONOMER or MetaCyc_GHL8_3018_MONOMER or MetaCyc_GHL8_3020_MONOMER or MetaCyc_GHL8_443_MONOMER or MetaCyc_GHL8_3019_MONOMER | -
MNXR22261_i | H(+) + 2-iminoacetate + hydrogen peroxide <=> glycine + dioxygen | intracellular | 1.4.3.19 | MetaCyc_GHL8_1747_MONOMER | -
MNXR20389_i | glycine + a [glycine-cleavage complex H protein] N6-lipoyl-L-lysine <=> a [glycine-cleavage complex H protein] N6-aminomethyldihydrolipoyl-L-lysine + CO(2) | intracellular | 1.4.4.2 | MetaCyc_GHL8_2480_MONOMER or MetaCyc_GHL8_2481_MONOMER | -
MNXR20390_i | a [glycine-cleavage complex H protein] N6-aminomethyldihydrolipoyl-L-lysine + (6S)-5,6,7,8-tetrahydrofolate <=> a [glycine-cleavage complex H protein] N6-dihydrolipoyl-L-lysine + NH4(+) + (6R)-5,10-methylenetetrahydrofolate | intracellular | 2.1.2.10 | MetaCyc_GHL8_1280_MONOMER or MetaCyc_GHL8_2483_MONOMER | -
MNXR23378_i | H(+) + NADH(2-) + a [glycine-cleavage complex H protein] N6-lipoyl-L-lysine <=> a [glycine-cleavage complex H protein] N6-dihydrolipoyl-L-lysine + NAD(+) | intracellular | 1.8.1.4 | MetaCyc_GHL8_4343_MONOMER | -
fluoroacetaldehyde:NAD+ oxidoreductase | H2O + fluoroacetaldehyde + NAD(+) <=> 2 H(+) + NADH(2-) + fluoroacetate | intracellular | 1.2.1.69 | - | -
MNXR22348_i | NADH(2-) + H2O <=> (6S)-6beta-hydroxy-1,4,5,6-tetrahydronicotinamide adenine dinucleotide | intracellular | - | - | -
MNXR22349_i | NADH(2-) + H2O <=> (6R)-6beta-hydroxy-1,4,5,6-tetrahydronicotinamide adenine dinucleotide | intracellular | - | - | -
MNXR23948_i | H(+) + NADH(2-) + a crotonyl-[acp] <=> a butyryl-[acp] + NAD(+) | intracellular | 1.3.1.9 | MetaCyc_GHL8_3305_MONOMER | -
MNXR63792_i | H(+) + a butyryl-[acp] + malonyl-CoA <=> CoA + CO(2) + a 3-oxo-hexanoyl-[acp] | intracellular | 2.3.1.41 | MetaCyc_GHL8_470_MONOMER or MetaCyc_GHL8_2391_MONOMER or MetaCyc_GHL8_2036_MONOMER or MetaCyc_GHL8_4552_MONOMER | -
MNXR23864_i | H(+) + NADPH + a 3-oxo-hexanoyl-[acp] <=> an (R)-3-hydroxyhexanoyl-[acp] + NADP(+) | intracellular | 1.1.1.100 | MetaCyc_GHL8_266_MONOMER | -
MNXR23865_i | H2O + a trans hex-2-enoyl-[acp] <=> an (R)-3-hydroxyhexanoyl-[acp] | intracellular | 4.2.1.59 | - | -
MNXR2525_i | H(+) + beta-D-galactose + NADPH <=> galactitol + NADP(+) | intracellular | 1.1.1.21 | MetaCyc_GHL8_2683_MONOMER | -
Alditol:NADP+ 1-oxidoreductase | H(+) + NADPH + an aldose <=> NADP(+) + polyol | intracellular | 1.1.1.21 | MetaCyc_GHL8_2683_MONOMER | -
MNXR5632_i | H(+) + oxalatosuccinate(3-) + NADPH <=> D-threo-isocitrate(3-) + NADP(+) | intracellular | 1.1.1.-, 1.1.1.42 | MetaCyc_GHL8_1966_MONOMER | -
MNXR3074_i | D-threo-isocitrate(3-) <=> succinate(2-) + glyoxylate | intracellular | 4.1.3.1 | MetaCyc_GHL8_4758_MONOMER | -
MNXR22522_i | 2 H2O + acetyl-CoA(4-) <=> 5 H(+) + CoA + glyoxylate | intracellular | - | - | -
MNXR62931_i | H(+) + 2-iminoacetate + H2O <=> NH4(+) + glyoxylate | intracellular | 1.4.3.19 | - | -
sarcosine:oxygen oxidoreductase (deaminating) | H2O + sarcosine + dioxygen <=> hydrogen peroxide + methylammonium + glyoxylate | intracellular | 1.4.3.19 | MetaCyc_GHL8_1747_MONOMER | -
N-ethylglycine:oxygen oxidoreductase (deaminating) | H2O + N-ethylglycine zwitterion + dioxygen <=> hydrogen peroxide + glyoxylate + ethylamine | intracellular | 1.4.3.19 | MetaCyc_GHL8_1747_MONOMER | -
MNXR61515_i | an alkylamine + a [protein]-L-glutamine <=> NH4(+) + a protein-N5-alkylglutamine | intracellular | 2.3.2.13 | MetaCyc_GHL8_2166_MONOMER or MetaCyc_GHL8_3345_MONOMER | -
D-alanine:oxygen oxidoreductase (deaminating) | NH4(+) + hydrogen peroxide + pyruvate <=> D-alanine zwitterion + H2O + dioxygen | intracellular | 1.4.3.19, 1.4.3.3 | MetaCyc_GHL8_1747_MONOMER | -
MNXR21182_i | 4 H2O + 2 a peptidoglycan dimer (mycobacteria) <=> H(+) + a peptidoglycan with D,D cross-links (mycobacteria) + 4 D-alanine zwitterion + ω, mono-trans,octa-cis-decaprenyl diphosphate | intracellular | - | MetaCyc_GHL8_1075_MONOMER | -
MNXR21372_i | H(+) + ω, mono-trans,octa-cis-decaprenyl diphosphate + a peptidoglycan dimer (mycobacteria) <=> 2 N-acetylglucosamine--N-acetylmuramyl-(pentapeptide) pyrophosphoryl-decaprenol | intracellular | 2.4.1.- | MetaCyc_GHL8_1075_MONOMER | -
MNXR62270_i | H(+) + N-acetylglucosamine--N-acetylmuramyl-(pentapeptide) pyrophosphoryl-decaprenol + UDP <=> N-acetylmuramoyl-pentapeptide-diphospho-decaprenol + UDP-N-acetyl-alpha-D-glucosamine(2-) | intracellular | 2.4.1.227 | MetaCyc_GHL8_3658_MONOMER | -
MNXR62269_i | UDP-N-acetylmuramoyl-L-alanyl-D-glutamyl-6-carboxy-L-lysyl-D-alanyl-D-alanine + trans,octacis-decaprenyl phosphate <=> N-acetylmuramoyl-pentapeptide-diphospho-decaprenol + UMP(2-) | intracellular | 2.7.8.- | MetaCyc_GHL8_3661_MONOMER | -
MNXR61617_i | UMP(2-) + α-D-galactosyl-diphosphoundecaprenol <=> ditrans,octacis-undecaprenyl phosphate + UDP-alpha-D-galactose | intracellular | 2.7.8.6 | MetaCyc_GHL8_2613_MONOMER or MetaCyc_GHL8_2748_MONOMER or MetaCyc_GHL8_3836_MONOMER or MetaCyc_GHL8_3850_MONOMER | -
MNXR37391_i | ditrans,octacis-undecaprenyl phosphate + UDP-N-acetylmuramoyl-L-alanyl-γ-D-glutamyl-L-lysyl-D-alanine <=> N-acetylmuramoyl-L-alanyl-γ-D-glutamyl-L-lysyl- D-alanyl-diphosphoundecaprenol + UMP(2-) | intracellular | 2.7.8.13 | MetaCyc_GHL8_3661_MONOMER | -
MNXR62354_i | H(+) + N-acetylmuramoyl-L-alanyl-D-glutamyl-L-lysyl-D-alanine-diphosphoundecaprenyl-N-acetylglucosamine + UDP <=> N-acetylmuramoyl-L-alanyl-γ-D-glutamyl-L-lysyl- D-alanyl-diphosphoundecaprenol + UDP-N-acetyl-alpha-D-glucosamine(2-) | intracellular | 2.4.1.227 | MetaCyc_GHL8_3658_MONOMER | -
MNXR38095_i | UDP-N-acetyl-alpha-D-glucosamine(2-) + an (3R)-3-hydroxymyristoyl-[acp] <=> UDP-3-O-[(3R)-3-hydroxytetradecanoyl]-N-acetyl-alpha-D-glucosamine + holo-[acyl-carrier protein] | intracellular | 2.3.1.129 | MetaCyc_GHL8_236_MONOMER | -
MNXR37790_i | a 3-oxo-petroslinoyl-[acp] + CO(2) + holo-[acyl-carrier protein] <=> a Δ4-hexadecenoyl-[acp] + a malonyl-[acp] | intracellular | - | - | -
MNXR62388_i | a 3-oxo-glutaryl-[acp] methyl ester + CoA + CO(2) <=> a malonyl-[acp] + malonyl-CoA methyl ester | intracellular | 2.3.1.180 | - | -
MNXR36778_i | a 3-oxo-cis-vaccenoyl-[acp] + CO(2) + holo-[acyl-carrier protein] <=> a palmitoleoyl-[acp] + a malonyl-[acp] | intracellular | 2.3.1.179 | - | -
MNXR37888_i | H2O + a palmitoleoyl-[acp] <=> H(+) + holo-[acyl-carrier protein] + palmitoleate | intracellular | 3.1.2.14 | - | -
MNXR37890_i | H(+) + cis-vaccenate + holo-[acyl-carrier protein] <=> a cis-vaccenoyl-[acp] + H2O | intracellular | 3.1.2.14 | - | -
MNXR23894_i | H(+) + a cis-vaccen-2-enoyl-[acp] + NADPH <=> a cis-vaccenoyl-[acp] + NADP(+) | intracellular | - | - | -
MNXR63284_i | H(+) + NADPH + acetoacetyl-CoA <=> (R)-3-hydroxybutanoyl-CoA(4-) + NADP(+) | intracellular | 1.1.1.36 | MetaCyc_GHL8_266_MONOMER | -